One subsystem of AGORA 1.03 Methanobrevibacter ruminantium M1, a genome-scale metabolic model of Methanobrevibacter ruminantium M1: 10 reactions and 10 genes.

- D-Fructose 6-phosphate + L-glutamine => D-Glucosamine 6-phosphate + L-glutamate(1-) in the cytosol. Glutamine-Fructose-6-Phosphate Transaminase (EC 2.6.1.16), encoded by g.224117.CDS.1062 or g.224117.CDS.1930 or g.224117.CDS.1515.
- N-Acetyl-D-glucosamine 1-phosphate + H+ + UTP => Diphosphate + UDP-N-acetyl-alpha-D-glucosamine(2-) in the cytosol. UDP-N-Acetylglucosamine Diphosphorylase (EC 2.7.7.23), no gene assigned.
- UDP-N-acetyl-alpha-D-glucosamine(2-) <=> UDP-N-acetyl-D-mannosamine in the cytosol. UDP-N-acetylglucosamine 2-epimerase (EC 5.1.3.14), encoded by g.224117.CDS.1631.
- H2O + UDP-N-acetyl-alpha-D-glucosamine(2-) <=> N-acetyl-D-mannosamine + H+ + UDP in the cytosol. UDP-N-acetyl-D-glucosamine 2-epimerase (Hydrolysis) (EC 3.2.1.183, 5.1.3.14, 5.1.3.7), encoded by g.224117.CDS.1631.
- N-acetyl-D-mannosamine + H2O + Phosphoenolpyruvate => N-acetylneuraminate + phosphate in the cytosol. N-acetylneuraminate synthase, encoded by g.224117.CDS.1724.
- N-acetylneuraminate + CTP => CMP-N-acetyl-beta-neuraminate(2-) + Diphosphate in the cytosol. CMP Sialic Acid Synthase, encoded by g.224117.CDS.1794.
- UDP-N-acetyl-alpha-D-glucosamine(2-) <=> UDP-N-acetyl-D-galactosamine(2-) in the cytosol. UDP-N-Acetylglucosamine 4-Epimerase (EC 5.1.3.2, 5.1.3.7), encoded by g.224117.CDS.1293 or g.224117.CDS.1452 or g.224117.CDS.1916.
- (R)-3-Hydroxytetradecanoyl-[acyl-carrier protein] + UDP-N-acetyl-alpha-D-glucosamine(2-) <=> acyl carrier protein + UDP-3-O-(3-hydroxytetradecanoyl)-N-acetylglucosamine in the cytosol. UDP-N-acetylglucosamine acyltransferase (EC 2.3.1.129), encoded by unknown gene.
- Phosphoenolpyruvate + UDP-N-acetyl-alpha-D-glucosamine(2-) <=> phosphate + UDP-N-acetyl-3-O-(1-carboxyvinyl)-D-glucosamine in the cytosol. UDP-N-acetylglucosamine 1-carboxyvinyltransferase (EC 2.5.1.7), encoded by unknown gene.
- UDP-D-galactose(2-) => UDP-D-galacto-1,4-furanose in the cytosol. UDPgalactopyranose mutase (EC 5.4.99.9), encoded by g.224117.CDS.1535.

Subsystem: Aminosugar metabolism